Lysine metabolism in Bacillus cereus ATCC 10987
Subsystem of AGORA2 Bacillus cereus ATCC 10987, a genome-scale metabolic model of Bacillus cereus ATCC 10987, version 2.01. It holds 15 reactions and 31 genes.

- N2-Acetyl-L-aminoadipyl-delta-phosphate + NADPH -> N2-Acetyl-L-aminoadipate semialdehyde + NADP+ + phosphate in the cytosol. Lysine biosynthesis AAA pathway 2/AcetylCoA to Lysine, encoded by WP_000414848.1 or BCE_RS18360 or BCE_RS12025 or WP_001290616.1.
- H2O + Lysopine + NADP+ <-> H+ + L-lysine + NADPH + Pyruvate in the cytosol. N2-(D-1-carboxylethyl)-L-lysine:NADP+ oxidoreductase (L-lysine-forming), encoded by WP_000027268.1 or BCE_RS20155 or WP_000956268.1 or BCE_RS01205 or WP_000360707.1 or BCE_RS14615.
- L-lysine <-> (3S)-3,6-Diaminohexanoate in the cytosol. Lysine 2,3-aminomutase (EC 5.4.3.2), encoded by WP_000902137.1 or BCE_RS11430.
- H+ + L-lysine -> 1,5-Diaminopentane + CO2 in the cytosol. lysine decarboxylase (EC 4.1.1.18), encoded by WP_000084887.1 or BCE_RS19190 or WP_001075281.1.
- L-Aspartate 4-semialdehyde + Pyruvate <-> 4-hydroxy-tetrahydrodipicolinate + H2O + H+ in the cytosol. 4-hydroxy-tetrahydrodipicolinate synthase, encoded by 222523.6.3662.peg or 222523.6.3663.peg.
- 4-hydroxy-tetrahydrodipicolinate + H+ + NADH <-> H2O + NAD+ + 2,3,4,5-Tetrahydrodipicolinate in the cytosol. 4-hydroxy-tetrahydrodipicolinate reductase, encoded by 222523.6.1577.peg.
- L-glutamate + H2O + H+ + 2,3,4,5-Tetrahydrodipicolinate -> LL-2,6-Diaminoheptanedioate + 2-Oxoglutarate in the cytosol. L,L-diaminopimelate aminotransferase (irreversible), encoded by 222523.6.3854.peg.
- LL-2,6-Diaminoheptanedioate <-> meso-2,6-Diaminoheptanedioate in the cytosol. diaminopimelate epimerase (EC 5.1.1.7), encoded by BCE_RS24365 or WP_000077382.1 or WP_000361295.1.
- meso-2,6-Diaminoheptanedioate + H+ -> CO2 + L-lysine in the cytosol. diaminopimelate decarboxylase (EC 4.1.1.20), encoded by 222523.6.2967_21.peg.
- 2-Oxoglutarate + N6-Acetyl-LL-2,6-diaminoheptanedioate <-> N Acetyl L 2 amino 6 oxopimelate + L-glutamate in the cytosol. Acetyl-L,L-diaminopimelate aminotransferase (EC 2.6.1.-), encoded by 222523.6.3853.peg.
- H2O + NAD+ + L-saccharopinate(1-) <-> L-allysine + L-glutamate + H+ + NADH in the cytosol. N6-(L-1,3-Dicarboxypropyl)-L-lysine:NAD+ oxidoreductase, encoded by WP_000862150.1.
- D-lysine <-> 2,5-Diaminohexanoate in the cytosol. D-2,6-Diaminohexanoic acid 5,6-aminomutase, encoded by WP_000673248.1 or WP_000712955.1.
- H2O + N6-Acetyl-LL-2,6-diaminoheptanedioate -> LL-2,6-Diaminoheptanedioate + Acetate in the cytosol. N-acetyl-L,L-diaminopimelate deacetylase irreversible, encoded by 222523.6.4859_17.peg.
- 2-Oxocarboxylate + D-lysine <-> 6-amino-2-oxohexanoic acid + D-Amino acid + H+ in the cytosol. D-Lysine:2-oxocarboxylate aminotransferase, encoded by WP_000648394.1 or WP_046648867.1.
- 2-oxoadipate(2-) + NAD+ + Ammonium <-> 2-aminomuconate(2-) + H2O + H+ + NADH in the cytosol. rxn01421, encoded by WP_000259559.1.